One subsystem of BO (cumbof/muODE), a genome-scale metabolic model of an organism or community that the file does not name: 16 reactions and 2 genes.

1. ATP:2'-deoxy-5-hydroxymethylcytidine-5'-diphosphate phosphotransferase, EC 2.7.4.6
   ATP + 2'-Deoxy-5-hydroxymethylcytidine-5'-diphosphate <-> ADP + 2'-Deoxy-5-hydroxymethylcytidine-5'-triphosphate  (cytosol)
   Genes: CP012938_1_3969

2. ATP:UDP phosphotransferase, EC 2.7.4.6
   ATP + UDP <-> ADP + UTP  (cytosol)
   Genes: CP012938_1_3969

3. Anaerobic Uridine desoxribonucleotide-triphosphate reductase, EC 1.1.98.6
   H+ + UTP + Formate -> CO2 + H2O + dUTP  (cytosol)
   Genes: CP012938_1_1940

4. ATP:dUDP phosphotransferase, EC 2.7.4.6
   ATP + dUDP <-> ADP + dUTP  (cytosol)
   Genes: CP012938_1_3969

5. ATP:GDP phosphotransferase, EC 2.7.4.6
   ATP + GDP <-> ADP + GTP  (cytosol)
   Genes: CP012938_1_3969

6. ATP:nucleoside-diphosphate phosphotransferase, EC 2.7.4.6
   ATP + NDP <-> ADP + NTP  (cytosol)
   Genes: CP012938_1_3969

7. ATP:CDP phosphotransferase, EC 2.7.4.6
   ATP + CDP <-> ADP + CTP  (cytosol)
   Genes: CP012938_1_3969

8. Anaerobic Cytosine desoxribonucleotide-triphosphate reductase, EC 1.1.98.6
   H+ + Formate + CTP -> CO2 + H2O + dCTP  (cytosol)
   Genes: CP012938_1_1940

9. ATP:dCDP phosphotransferase, EC 2.7.4.6
   ATP + dCDP <-> ADP + dCTP  (cytosol)
   Genes: CP012938_1_3969

10. ATP:IDP phosphotransferase, EC 2.7.4.6
   ATP + IDP <-> ADP + ITP  (cytosol)
   Genes: CP012938_1_3969

11. ATP:dADP phosphotransferase, EC 2.7.4.6
   ATP + dADP <-> ADP + dATP  (cytosol)
   Genes: CP012938_1_3969

12. ATP:dGDP phosphotransferase, EC 2.7.4.6
   ATP + dGDP <-> ADP + dGTP  (cytosol)
   Genes: CP012938_1_3969

13. ATP:dTDP phosphotransferase, EC 2.7.4.6
   ATP + dTDP <-> ADP + TTP  (cytosol)
   Genes: CP012938_1_3969

14. ATP:dIDP phosphotransferase, EC 2.7.4.6
   ATP + dIDP <-> ADP + dITP  (cytosol)
   Genes: CP012938_1_3969

15. Anaerobic Adenosine desoxribonucleotide-triphosphate reductase, EC 1.1.98.6
   H+ + ATP + Formate -> CO2 + H2O + dATP  (cytosol)
   Genes: CP012938_1_1940

16. Anaerobic Guanine desoxribonucleotide-triphosphate reductase, EC 1.1.98.6
   H+ + Formate + GTP -> CO2 + H2O + dGTP  (cytosol)
   Genes: CP012938_1_1940

Subsystem: adenosine deoxyribonucleotides de novo biosynthesis II